A KEGG organism pathway
Organism: Streptococcus pneumoniae D39 (virulent serotype 2) (Prokaryotes > Bacteria > Bacilli > Streptococcus)
Derived from the reference map by orthology, which does not show that the pathway is active here.

## Reaction sequence 1
1. Acetyl-[acyl-carrier protein] + Malonyl-[acyl-carrier protein] => Acetoacetyl-[acp]. Acetyl-[acyl-carrier protein] + Malonyl-[acyl-carrier protein] <=> Acetoacetyl-[acp] + CO2 + Acyl-carrier protein (R04355, EC 2.3.1.179). Catalysed by 3-oxoacyl-[acyl-carrier-protein] synthase II: fabF (SPD_0385).
2. Acetoacetyl-[acp] <=> (3R)-3-Hydroxybutanoyl-[acyl-carrier protein]. (3R)-3-Hydroxybutanoyl-[acyl-carrier protein] + NADP+ <=> Acetoacetyl-[acp] + NADPH + H+ (R04533, EC 1.1.1.100). Catalysed by 3-oxoacyl-[acyl-carrier protein] reductase: fabG (SPD_0384), SPD_0695.
3. (3R)-3-Hydroxybutanoyl-[acyl-carrier protein] <=> But-2-enoyl-[acyl-carrier protein]. (3R)-3-Hydroxybutanoyl-[acyl-carrier protein] <=> But-2-enoyl-[acyl-carrier protein] + H2O (R04428, EC 4.2.1.59). Catalysed by 3-hydroxyacyl-[acyl-carrier-protein] dehydratase: fabZ (SPD_0387).
4. But-2-enoyl-[acyl-carrier protein] <=> Butyryl-[acp]. Butyryl-[acp] + NAD+ <=> But-2-enoyl-[acyl-carrier protein] + NADH + H+ (R04429, EC 1.3.1.9). Catalysed by enoyl-[acyl-carrier protein] reductase II: fabK (SPD_0382).
5. Butyryl-[acp] + Malonyl-[acyl-carrier protein] => 3-Oxohexanoyl-[acp]. Butyryl-[acp] + Malonyl-[acyl-carrier protein] <=> 3-Oxohexanoyl-[acp] + CO2 + Acyl-carrier protein (R04952, EC 2.3.1.179). Catalysed by 3-oxoacyl-[acyl-carrier-protein] synthase II: fabF.
6. 3-Oxohexanoyl-[acp] <=> (3R)-3-Hydroxyhexanoyl-[acyl-carrier protein]. (3R)-3-Hydroxyhexanoyl-[acyl-carrier protein] + NADP+ <=> 3-Oxohexanoyl-[acp] + NADPH + H+ (R04953, EC 1.1.1.100). Catalysed by 3-oxoacyl-[acyl-carrier protein] reductase: fabG, SPD_0695.
7. (3R)-3-Hydroxyhexanoyl-[acyl-carrier protein] <=> trans-Hex-2-enoyl-[acp]. (3R)-3-Hydroxyhexanoyl-[acyl-carrier protein] <=> trans-Hex-2-enoyl-[acp] + H2O (R04954, EC 4.2.1.59). Catalysed by 3-hydroxyacyl-[acyl-carrier-protein] dehydratase: fabZ.
8. trans-Hex-2-enoyl-[acp] <=> Hexanoyl-[acp]. Hexanoyl-[acp] + NAD+ <=> trans-Hex-2-enoyl-[acp] + NADH + H+ (R04955, EC 1.3.1.9). Catalysed by enoyl-[acyl-carrier protein] reductase II: fabK.
9. Hexanoyl-[acp] + Malonyl-[acyl-carrier protein] => 3-Oxooctanoyl-[acp]. Hexanoyl-[acp] + Malonyl-[acyl-carrier protein] <=> 3-Oxooctanoyl-[acp] + CO2 + Acyl-carrier protein (R04957, EC 2.3.1.179). Catalysed by 3-oxoacyl-[acyl-carrier-protein] synthase II: fabF.
10. 3-Oxooctanoyl-[acp] <=> (3R)-3-Hydroxyoctanoyl-[acyl-carrier protein]. (3R)-3-Hydroxyoctanoyl-[acyl-carrier protein] + NADP+ <=> 3-Oxooctanoyl-[acp] + NADPH + H+ (R04536, EC 1.1.1.100). Catalysed by 3-oxoacyl-[acyl-carrier protein] reductase: fabG, SPD_0695.
11. (3R)-3-Hydroxyoctanoyl-[acyl-carrier protein] <=> trans-Oct-2-enoyl-[acp]. (3R)-3-Hydroxyoctanoyl-[acyl-carrier protein] <=> trans-Oct-2-enoyl-[acp] + H2O (R04537, EC 4.2.1.59). Catalysed by 3-hydroxyacyl-[acyl-carrier-protein] dehydratase: fabZ.
12. trans-Oct-2-enoyl-[acp] <=> Octanoyl-[acp]. Octanoyl-[acp] + NAD+ <=> trans-Oct-2-enoyl-[acp] + NADH + H+ (R04958, EC 1.3.1.9). Catalysed by enoyl-[acyl-carrier protein] reductase II: fabK.
13. Octanoyl-[acp] + Malonyl-[acyl-carrier protein] => 3-Oxodecanoyl-[acp]. Octanoyl-[acp] + Malonyl-[acyl-carrier protein] <=> 3-Oxodecanoyl-[acp] + CO2 + Acyl-carrier protein (R04960, EC 2.3.1.179). Catalysed by 3-oxoacyl-[acyl-carrier-protein] synthase II: fabF.
14. 3-Oxodecanoyl-[acp] <=> (3R)-3-Hydroxydecanoyl-[acyl-carrier protein]. (3R)-3-Hydroxydecanoyl-[acyl-carrier protein] + NADP+ <=> 3-Oxodecanoyl-[acp] + NADPH (R04534, EC 1.1.1.100). Catalysed by 3-oxoacyl-[acyl-carrier protein] reductase: fabG, SPD_0695.
15. (3R)-3-Hydroxydecanoyl-[acyl-carrier protein] <=> trans-Dec-2-enoyl-[acp]. (3R)-3-Hydroxydecanoyl-[acyl-carrier protein] <=> trans-Dec-2-enoyl-[acp] + H2O (R04535, EC 4.2.1.59). Catalysed by 3-hydroxyacyl-[acyl-carrier-protein] dehydratase: fabZ.
16. trans-Dec-2-enoyl-[acp] <=> Decanoyl-[acp]. Decanoyl-[acp] + NAD+ <=> trans-Dec-2-enoyl-[acp] + NADH + H+ (R04961, EC 1.3.1.9). Catalysed by enoyl-[acyl-carrier protein] reductase II: fabK.
17. Decanoyl-[acp] + Malonyl-[acyl-carrier protein] => 3-Oxododecanoyl-[acp]. Decanoyl-[acp] + Malonyl-[acyl-carrier protein] <=> 3-Oxododecanoyl-[acp] + CO2 + Acyl-carrier protein (R04963, EC 2.3.1.179). Catalysed by 3-oxoacyl-[acyl-carrier-protein] synthase II: fabF.
18. 3-Oxododecanoyl-[acp] <=> (3R)-3-Hydroxydodecanoyl-[acyl-carrier protein]. (3R)-3-Hydroxydodecanoyl-[acyl-carrier protein] + NADP+ <=> 3-Oxododecanoyl-[acp] + NADPH + H+ (R04964, EC 1.1.1.100). Catalysed by 3-oxoacyl-[acyl-carrier protein] reductase: fabG, SPD_0695.
19. (3R)-3-Hydroxydodecanoyl-[acyl-carrier protein] <=> trans-Dodec-2-enoyl-[acp]. (3R)-3-Hydroxydodecanoyl-[acyl-carrier protein] <=> trans-Dodec-2-enoyl-[acp] + H2O (R04965, EC 4.2.1.59). Catalysed by 3-hydroxyacyl-[acyl-carrier-protein] dehydratase: fabZ.
20. trans-Dodec-2-enoyl-[acp] <=> Dodecanoyl-[acyl-carrier protein]. Dodecanoyl-[acyl-carrier protein] + NAD+ <=> trans-Dodec-2-enoyl-[acp] + NADH + H+ (R04724, EC 1.3.1.9). Catalysed by enoyl-[acyl-carrier protein] reductase II: fabK.
21. Dodecanoyl-[acyl-carrier protein] + Malonyl-[acyl-carrier protein] => 3-Oxotetradecanoyl-[acp]. Dodecanoyl-[acyl-carrier protein] + Malonyl-[acyl-carrier protein] <=> 3-Oxotetradecanoyl-[acp] + CO2 + Acyl-carrier protein (R04726, EC 2.3.1.179). Catalysed by 3-oxoacyl-[acyl-carrier-protein] synthase II: fabF.
22. 3-Oxotetradecanoyl-[acp] <=> (3R)-3-Hydroxytetradecanoyl-[acyl-carrier protein]. (3R)-3-Hydroxytetradecanoyl-[acyl-carrier protein] + NADP+ <=> 3-Oxotetradecanoyl-[acp] + NADPH + H+ (R04566, EC 1.1.1.100). Catalysed by 3-oxoacyl-[acyl-carrier protein] reductase: fabG, SPD_0695.
23. (3R)-3-Hydroxytetradecanoyl-[acyl-carrier protein] <=> trans-Tetradec-2-enoyl-[acp]. (3R)-3-Hydroxytetradecanoyl-[acyl-carrier protein] <=> trans-Tetradec-2-enoyl-[acp] + H2O (R04568, EC 4.2.1.59). Catalysed by 3-hydroxyacyl-[acyl-carrier-protein] dehydratase: fabZ.
24. trans-Tetradec-2-enoyl-[acp] <=> Tetradecanoyl-[acp]. Tetradecanoyl-[acp] + NAD+ <=> trans-Tetradec-2-enoyl-[acp] + NADH + H+ (R04966, EC 1.3.1.9). Catalysed by enoyl-[acyl-carrier protein] reductase II: fabK.
25. Tetradecanoyl-[acp] + Malonyl-[acyl-carrier protein] => 3-Oxohexadecanoyl-[acp]. Tetradecanoyl-[acp] + Malonyl-[acyl-carrier protein] <=> 3-Oxohexadecanoyl-[acp] + CO2 + Acyl-carrier protein (R04968, EC 2.3.1.179). Catalysed by 3-oxoacyl-[acyl-carrier-protein] synthase II: fabF.
26. 3-Oxohexadecanoyl-[acp] <=> (3R)-3-Hydroxypalmitoyl-[acyl-carrier protein]. (3R)-3-Hydroxypalmitoyl-[acyl-carrier protein] + NADP+ <=> 3-Oxohexadecanoyl-[acp] + NADPH + H+ (R04543, EC 1.1.1.100). Catalysed by 3-oxoacyl-[acyl-carrier protein] reductase: fabG, SPD_0695.
27. (3R)-3-Hydroxypalmitoyl-[acyl-carrier protein] <=> trans-Hexadec-2-enoyl-[acp]. (3R)-3-Hydroxypalmitoyl-[acyl-carrier protein] <=> trans-Hexadec-2-enoyl-[acp] + H2O (R04544, EC 4.2.1.59). Catalysed by 3-hydroxyacyl-[acyl-carrier-protein] dehydratase: fabZ.
28. trans-Hexadec-2-enoyl-[acp] <=> Hexadecanoyl-[acp]. Hexadecanoyl-[acp] + NAD+ <=> trans-Hexadec-2-enoyl-[acp] + NADH + H+ (R04969, EC 1.3.1.9). Catalysed by enoyl-[acyl-carrier protein] reductase II: fabK.

## Reaction sequence 2 (genes listed for only part of it)
1. Acetyl-CoA <=> Malonyl-CoA. ATP + Acetyl-CoA + HCO3- <=> ADP + Orthophosphate + Malonyl-CoA (R00742, EC 6.4.1.2). Catalysed by acetyl-CoA carboxylase, biotin carboxylase subunit: accC (SPD_0388); acetyl-CoA carboxylase carboxyl transferase subunit alpha: accA (SPD_0390); acetyl-CoA carboxylase carboxyl transferase subunit beta: accD (SPD_0389); acetyl-CoA carboxylase biotin carboxyl carrier protein: accB (SPD_0386).
2. Malonyl-CoA => Malonyl-[acyl-carrier protein]. Malonyl-CoA + Acyl-carrier protein <=> CoA + Malonyl-[acyl-carrier protein] (R01626, EC 2.3.1.39). Catalysed by [acyl-carrier-protein] S-malonyltransferase: fabD (SPD_0383).
3. From the substrate of step 1: Acetyl-CoA => Acetyl-[acyl-carrier protein]. Reaction R01624. No gene is listed for this step.
4. Acetyl-[acyl-carrier protein] + Malonyl-[acyl-carrier protein] => Acetoacetyl-[acp]. Reaction R04355 (fabF), as in step 1 of reaction sequence 1.
  Alternative to steps 3-4: Acetyl-CoA + Malonyl-[acyl-carrier protein] => Acetoacetyl-[acp]. Acetyl-CoA + Malonyl-[acyl-carrier protein] <=> Acetoacetyl-[acp] + CoA + CO2 (R10707, EC 2.3.1.180). Catalysed by 3-oxoacyl-[acyl-carrier-protein] synthase III: fabH (SPD_0380).

## Further reactions
  Hexadecanoic acid => Palmitoyl-CoA. ATP + Hexadecanoic acid + CoA <=> AMP + Palmitoyl-CoA + Diphosphate (R01280, EC 6.2.1.3). Catalysed by long-chain-fatty-acid---CoA ligase: SPD_0945.
  Acyl-[acyl-carrier protein] + Malonyl-[acyl-carrier protein] => 3-Oxoacyl-[acyl-carrier protein]. Acyl-[acyl-carrier protein] + Malonyl-[acyl-carrier protein] <=> 3-Oxoacyl-[acyl-carrier protein] + CO2 + Acyl-carrier protein (R02768, EC 2.3.1.179). Catalysed by 3-oxoacyl-[acyl-carrier-protein] synthase II: fabF.
  3-Oxoacyl-[acyl-carrier protein] <=> (3R)-3-Hydroxyacyl-[acyl-carrier protein]. (3R)-3-Hydroxyacyl-[acyl-carrier protein] + NADP+ <=> 3-Oxoacyl-[acyl-carrier protein] + NADPH + H+ (R02767, EC 1.1.1.100). Catalysed by 3-oxoacyl-[acyl-carrier protein] reductase: fabG, SPD_0695.
  (3R)-3-Hydroxyacyl-[acyl-carrier protein] <=> trans-2,3-Dehydroacyl-[acyl-carrier protein]. (3R)-3-Hydroxyacyl-[acyl-carrier protein] <=> trans-2,3-Dehydroacyl-[acyl-carrier protein] + H2O (R10208, EC 4.2.1.59). Catalysed by 3-hydroxyacyl-[acyl-carrier-protein] dehydratase: fabZ.
  trans-2,3-Dehydroacyl-[acyl-carrier protein] <=> Acyl-[acyl-carrier protein]. Acyl-[acyl-carrier protein] + NAD+ <=> trans-2,3-Dehydroacyl-[acyl-carrier protein] + NADH + H+ (R01403, EC 1.3.1.9). Catalysed by enoyl-[acyl-carrier protein] reductase II: fabK.
  Hexadecanoyl-[acp] + Malonyl-[acyl-carrier protein] => 3-Oxostearoyl-[acp]. Hexadecanoyl-[acp] + Malonyl-[acyl-carrier protein] <=> 3-Oxostearoyl-[acp] + Acyl-carrier protein + CO2 (R07762, EC 2.3.1.179). Catalysed by 3-oxoacyl-[acyl-carrier-protein] synthase II: fabF.
  3-Oxostearoyl-[acp] <=> (3R)-3-Hydroxyoctadecanoyl-[acyl-carrier protein]. 3-Oxostearoyl-[acp] + NADPH + H+ <=> (3R)-3-Hydroxyoctadecanoyl-[acyl-carrier protein] + NADP+ (R07763, EC 1.1.1.100). Catalysed by 3-oxoacyl-[acyl-carrier protein] reductase: fabG, SPD_0695.
  (3R)-3-Hydroxyoctadecanoyl-[acyl-carrier protein] <=> (2E)-Octadecenoyl-[acp]. (3R)-3-Hydroxyoctadecanoyl-[acyl-carrier protein] <=> (2E)-Octadecenoyl-[acp] + H2O (R07764, EC 2.3.1.-, 4.2.1.-). Catalysed by 3-hydroxyacyl-[acyl-carrier-protein] dehydratase: fabZ.
  (2E)-Octadecenoyl-[acp] <=> Octadecanoyl-[acyl-carrier protein]. (2E)-Octadecenoyl-[acp] + NADH + H+ <=> Octadecanoyl-[acyl-carrier protein] + NAD+ (R07765, EC 1.3.1.9). Catalysed by enoyl-[acyl-carrier protein] reductase II: fabK.
  trans-Dec-2-enoyl-[acp] <=> cis-Dec-3-enoyl-[acp] (R07639, EC 5.3.3.14). Catalysed by trans-2-decenoyl-[acyl-carrier protein] isomerase: SPD_0378.
  Long-chain fatty acid => Long-chain acyl-CoA. ATP + Long-chain fatty acid + CoA <=> AMP + Diphosphate + Long-chain acyl-CoA (R00390, EC 6.2.1.3). Catalysed by long-chain-fatty-acid---CoA ligase: SPD_0945.

## Other genes on the map
  SPD_0044: acyl carrier protein, putative [K02078]
  acpP (SPD_0381): acyl carrier protein [K02078]

The pathway described above: Fatty acid biosynthesis - Streptococcus pneumoniae D39 (virulent serotype 2)
KEGG pathway spd00061
Class: Metabolism > Lipid metabolism

## Modules complete in this genome
  beta-Oxidation, acyl-CoA synthesis (M00086)
  Fatty acid biosynthesis, initiation (M00082)
  Fatty acid biosynthesis, elongation (M00083)
